Cardiolipin Biosynthesis CL(10:0/12:0/i-20:0/23:0) (SMP0598767)

Organism: Rattus norvegicus
Category: Metabolite Pathway / Metabolic
Propagated by homology from SMP0176933

Description:
Cardiolipin (CL) is an important component of the inner mitochondrial membrane where it constitutes about 20% of the total lipid composition. It is essential for the optimal function of numerous enzymes that are involved in mitochondrial energy metabolism (Wikipedia). Cardiolipin biosynthesis occurs mainly in the mitochondria, but there also exists an alternative synthesis route for CDP-diacylglycerol that takes place in the endoplasmic reticulum. This second route may supplement this pathway. All membrane-localized enzymes are coloured dark green in the image. First, dihydroxyacetone phosphate (or glycerone phosphate) from glycolysis is used by the cytosolic enzyme glycerol-3-phosphate dehydrogenase [NAD(+)] to synthesize sn-glycerol 3-phosphate. Second, the mitochondrial outer membrane enzyme glycerol-3-phosphate acyltransferase esterifies an acyl-group to the sn-1 position of sn-glycerol 3-phosphate to form 1-acyl-sn-glycerol 3-phosphate (lysophosphatidic acid or LPA). Third, the enzyme 1-acyl-sn-glycerol-3-phosphate acyltransferase converts LPA into phosphatidic acid (PA or 1,2-diacyl-sn-glycerol 3-phosphate) by esterifying an acyl-group to the sn-2 position of the glycerol backbone. PA is then transferred to the inner mitochondrial membrane to continue cardiolipin synthesis. Fourth, magnesium-dependent phosphatidate cytidylyltransferase catalyzes the conversion of PA into CDP-diacylglycerol. Fifth, CDP-diacylglycerol--glycerol-3-phosphate 3-phosphatidyltransferase synthesizes phosphatidylglycerophosphate (PGP). Sixth, phosphatidylglycerophosphatase and protein-tyrosine phosphatase dephosphorylates PGP to form phosphatidylglycerol (PG). Last, cardiolipin synthase catalyzes the synthesis of cardiolipin by transferring a phosphatidyl group from a second CDP-diacylglycerol to PG. It requires a divalent metal cation cofactor.

References:
PMID 15057822, PMID 22673903, PMID 15489334, PMID 15632090